One subsystem of Fischerella-sp-NIES-3754 (paromita98/RECONSTRUCTION-OF-GENOME-SCALE-METABOLIC-MODEL), a genome-scale metabolic model of an organism or community that the file does not name: 13 reactions and 3 genes.

- 2-Oxoglutarate + L-Tryptophan ⇌ L-Glutamate + Indolepyruvate in the cytosol. L-Tryptophan:2-oxoglutarate aminotransferase (EC 2.6.1.1, 2.6.1.57, 2.6.1.27), encoded by NZ_AP017305_1_3475754_3476911.
- 2-Oxoglutarate + L-Phenylalanine ⇌ L-Glutamate + Phenylpyruvate in the cytosol. L-Phenylalanine:2-oxoglutarate aminotransferase (EC 2.6.1.1, 2.6.1.57, 2.6.1.27), encoded by NZ_AP017305_1_1701530_1700427 or NZ_AP017305_1_3475754_3476911.
- 2-Oxoglutarate + 5-Hydroxy-L-tryptophan ⇌ L-Glutamate + 5-Hydroxyindolepyruvate in the cytosol. 5-Hydroxy-L-tryptophan:2-oxoglutarate aminotransferase (EC 2.6.1.1, 2.6.1.57, 2.6.1.27), encoded by NZ_AP017305_1_3475754_3476911.
- NAD + PLCT ⇌ H+ + NADH + Phenylpyruvate in the cytosol. Phenyllactate:NAD+ oxidoreductase (EC 1.1.1.110, 1.1.1.222), encoded by NZ_AP017305_1_2850435_2851367.
- NADP + PLCT ⇌ H+ + NADPH + Phenylpyruvate in the cytosol. Phenyllactate:NADP+ oxidoreductase (EC 1.1.1.110, 1.1.1.222), encoded by NZ_AP017305_1_2850435_2851367.
- NAD + Indolelactate ⇌ H+ + NADH + Indolepyruvate in the cytosol. Indolelactate:NAD+ oxidoreductase (EC 1.1.1.110, 1.1.1.222), encoded by NZ_AP017305_1_2850435_2851367.
- NAD + HPL ⇌ H+ + NADH + p-hydroxyphenylpyruvate in the cytosol. 4-hydroxyphenyllactate:NAD+ oxidoreductase (EC 1.1.1.110, 1.1.1.222), encoded by NZ_AP017305_1_2850435_2851367.
- NAD + (R)-3-(4-Hydroxyphenyl)lactate ⇌ H+ + NADH + p-hydroxyphenylpyruvate in the cytosol. (R)-3-(4-hydroxyphenyl)lactate:NAD+ 2-oxidoreductase (EC 1.1.1.110, 1.1.1.222), encoded by NZ_AP017305_1_2850435_2851367.
- NADP + HPL ⇌ H+ + NADPH + p-hydroxyphenylpyruvate in the cytosol. 4-Hydroxyphenyllactate:NADP+ oxidoreductase (EC 1.1.1.110, 1.1.1.222), encoded by NZ_AP017305_1_2850435_2851367.
- NADP + (R)-3-(4-Hydroxyphenyl)lactate ⇌ H+ + NADPH + p-hydroxyphenylpyruvate in the cytosol. (R)-3-(4-hydroxyphenyl)lactate:NADP+ 2-oxidoreductase (EC 1.1.1.110, 1.1.1.222), encoded by NZ_AP017305_1_2850435_2851367.
- H+ + PLCT + Cinnamoyl-CoA → (E)-Cinnamate + (R)-Phenyllactyl-CoA in the cytosol. (E)-cinnamoyl-CoA:(R)-phenyllactate CoA-transferase (EC 2.8.3.17), no gene assigned.
- Indolelactate + (E)-3-(indol-3-yl)acryloyl-CoA ⇌ (R)-3-(indol-3-yl)lactoyl-CoA + (2E)-3-(1H-indol-3-yl)prop-2-enoate in the cytosol. 3-(aryl)acryloyl-CoA:(R)-3-(aryl)lactate CoA-transferase (EC 2.8.3.17), no gene assigned.
- 4-Coumaroyl-CoA + (R)-3-(4-Hydroxyphenyl)lactate ⇌ 4-Coumarate + (2R)-2-hydroxy-3-(4-hydroxyphenyl)propanoyl-CoA in the cytosol. 3-(aryl)acryloyl-CoA:(R)-3-(aryl)lactate CoA-transferase (EC 2.8.3.17), no gene assigned.

Subsystem: L-phenylalanine degradation VI (Stickland reaction)